Histidine metabolism in an organism or community that the file does not name
Subsystem of 1496.17315.PATRIC.KEGGprot.bhi (csbl/cdifficile_diet_interactions), a genome-scale metabolic model of an organism or community that the file does not name. It holds 15 reactions and 21 genes.
The model file names no subsystems; reactions are grouped by the subsystem or pathway that their identifiers have in BiGG, VMH, KEGG or MetaCyc, so a group may be only a fragment of its pathway.
The model names genes by KEGG entries, such as abi:Aboo_1291. These are probably homologs, not this organism's own genes.

1. 4-imidazolone-5-propanoate amidohydrolase (rxn01642_c), EC 3.5.2.7
   4-Imidazolone-5-propanoate + H2O → N-Formimino-L-glutamate  (cytosol)
   Genes: abi:Aboo_1291 or tpk:JO40_03860

2. 5-Formiminotetrahydrofolate:L-glutamate N-formiminotransferase (rxn01641_c), EC 2.1.2.5
   5-Formiminotetrahydrofolate + L-Glutamate ⇌ Tetrahydrofolate + N-Formimino-L-glutamate  (cytosol)
   Genes: bbau:AEM51_01765

3. Phosphoribosyladenosine Triphosphate:Pyrophosphate Phosphoribosyltransferase (rxn19213_c), EC 2.4.2.17
   ATP + PRPP → PPi + H+ + Phosphoribosyl-ATP  (cytosol)
   Genes: cdf:CD630_15480 or cdc:CD196_1419

4. Phosphoribosyl-Atp Pyrophosphatase (rxn19898_c), EC 3.6.1.31
   Phosphoribosyl-ATP + H2O → Phosphoribosyl-AMP + PPi + 2 H+  (cytosol)
   Genes: cdf:CD630_15540

5. 1-(5-phospho-D-ribosyl)-AMP 1,6-hydrolase (rxn30697_c), EC 3.5.4.19
   H2O + Phosphoribosyl-AMP ⇌ phosphoribosylformiminoaicar-phosphate  (cytosol)
   Genes: cdf:CD630_15540

6. 1-(5-Phosphoribosyl)-5-[(5-Phosphoribosylamino)Methylideneamino]Imidazole-4-Carboxamide Ketol-Isomerase (rxn20608_c), EC 5.3.1.16
   phosphoribosylformiminoaicar-phosphate ⇌ phosphoribulosylformimino-AICAR-phosphate  (cytosol)
   Genes: cdf:CD630_15520

7. GLUTAMIDOTRANS-RXN (rxn19830_c), EC 2.4.2.-, 4.1.3.-, 4.3.2.10
   L-Glutamine + phosphoribulosylformimino-AICAR-phosphate → D-erythro-imidazol-glycerol-phosphate + L-Glutamate + H+ + AICAR  (cytosol)
   Genes: cdf:CD630_15530 or cdf:CD630_15510

8. 5-Amino-2-oxopentanoate:2-oxoglutarate aminotransferase (rxn38148_c), EC 2.6.1.9
   imidazole acetol-phosphate + L-Glutamate ⇌ 2-Oxoglutarate + L-histidinol-phosphate  (cytosol)
   Genes: cdf:CD630_15490 or tep:TepRe1_2041 or cdf:CD630_22000

9. HISTIDPHOS-RXN (rxn30698_c), EC 3.1.3.15
   L-histidinol-phosphate + H2O → L-Histidinol + Phosphate  (cytosol)
   Genes: cdf:CD630_21910 or ert:EUR_24750 or cdf:CD630_10690 or pste:PSTEL_21570 or meku:HUW50_06775 or cdc:CD196_0683

10. Histidinol dehydrogenase (rxn19896_c), EC 1.1.1.23
   NAD + L-Histidinol ⇌ NADH + H+ + L-Histidinal  (cytosol)
   Genes: cdf:CD630_15820

11. Histidinal dehydrogenase (rxn19892_c), EC 1.1.1.23
   L-Histidinal + H2O + NAD ⇌ L-Histidine + NADH + 2 H+  (cytosol)
   Genes: cdf:CD630_15820

12. L-Histidine Ammonia-Lyase (Urocanate-Forming) (rxn00867_c), EC 4.3.1.3
   L-Histidine → Urocanate + NH3  (cytosol)

13. 4,5-Dihydro-4-oxo-5-imidazolepropanoate hydro-lyase (rxn02085_c), EC 4.2.1.49
   4-Imidazolone-5-propanoate ⇌ H2O + Urocanate  (cytosol)

14. D-erythro-1-(Imidazol-4-yl)glycerol 3-phosphate hydro-lyase (rxn30708_c), EC 4.2.1.19
   D-erythro-imidazol-glycerol-phosphate → H2O + imidazole acetol-phosphate  (cytosol)
   Genes: cdf:CD630_15500

15. Imidazole acetaldehyde:NAD+ oxidoreductase (rxn32516_c), EC 1.2.1.3
   Imidazole acetaldehyde + H2O + NAD ⇌ 4-Imidazoleacetate + NADH + 2 H+  (cytosol)
   Genes: cdc:CD196_2070

Genes: cdf:CD630_15540, cdf:CD630_15520, abi:Aboo_1291, tpk:JO40_03860, cdf:CD630_21910, ert:EUR_24750, cdf:CD630_10690, pste:PSTEL_21570, meku:HUW50_06775, cdc:CD196_0683, bbau:AEM51_01765, cdf:CD630_15820, cdf:CD630_15530, cdf:CD630_15510, cdf:CD630_15490, tep:TepRe1_2041, cdf:CD630_22000, cdf:CD630_15480, cdc:CD196_1419, cdf:CD630_15500, cdc:CD196_2070